Shigella flexneri 2002017_GCF_000022245.1.seed (wupeng1998/PEAR): Terpenoid backbone biosynthesis
Organism: Shigella flexneri 2002017
12 reactions and 8 genes.
The model file names no subsystems; reactions are grouped by the subsystem or pathway that their identifiers have in BiGG, VMH, KEGG or MetaCyc, so a group may be only a fragment of its pathway.

- NADP + 2-C-methyl-D-erythritol4-phosphate <-> NADPH + H+ + 1-deoxy-D-xylulose5-phosphate in the cytosol. 1-Deoxy-D-xylulose-5-phosphate isomeroreductase (EC 1.1.1.267), encoded by WP_000811938.1.
- CTP + 2-C-methyl-D-erythritol4-phosphate -> PPi + 4--cytidine5-diphospho-2-C-methyl-D-erythritol in the cytosol. CTP: 2-C-Methyl-D-erythritol 4-phosphate cytidylyltransferase (EC 2.7.7.60), encoded by WP_000246155.1.
- ATP + 4--cytidine5-diphospho-2-C-methyl-D-erythritol -> ADP + H+ + 2-phospho-4--cytidine5-diphospho-2-C-methyl-D-erythritol in the cytosol. ATP:4-(Cytidine 5'-diphospho)-2-C-methyl-D-erythritol 2-phosphotransferase (EC 2.7.1.148), encoded by WP_001260333.1.
- 2-phospho-4--cytidine5-diphospho-2-C-methyl-D-erythritol <-> CMP + 2-C-methyl-D-erythritol2-4-cyclodiphosphate in the cytosol. 2-Phospho-4-(cytidine 5'-diphospho)-2-C-methyl-D-erythritol CMP-lyase (cyclizing) (EC 4.6.1.12), encoded by WP_001219242.1.
- 2 H+ + 2-C-methyl-D-erythritol2-4-cyclodiphosphate + 2 Reducedferredoxin -> H2O + 1-Hydroxy-2-methyl-2-butenyl 4-diphosphate + 2 Oxidizedferredoxin in the cytosol. (E)-4-hydroxy-3-methylbut-2-en-1-yl-diphosphate:oxidized ferredoxinoxidoreductase (hydrating) (EC 1.17.7.1), no gene assigned.
- NADH + H+ + 1-Hydroxy-2-methyl-2-butenyl 4-diphosphate -> H2O + NAD + DMAPP in the cytosol. 1-hydroxy-2-methyl-2-(E)-butenyl 4-diphosphate reductase (dmpp) (EC 1.17.1.2), encoded by WP_001166389.1.
- Isopentenyldiphosphate <-> DMAPP in the cytosol. Isopentenyl-diphosphate delta3-delta2-isomerase (EC 5.3.3.2), encoded by WP_001192802.1.
- Isopentenyldiphosphate + DMAPP -> PPi + H+ + Geranyldiphosphate in the cytosol. Dimethylallyl-diphosphate:isopentenyl-diphosphate (EC 2.5.1.1), encoded by WP_000347234.1.
- Isopentenyldiphosphate + Geranyldiphosphate -> PPi + H+ + Farnesyldiphosphate in the cytosol. Geranyl-diphosphate:isopentenyl-diphosphate geranyltrans-transferase (EC 2.5.1.10), encoded by WP_000347234.1.
- 5 Isopentenyldiphosphate + Farnesyldiphosphate -> 5 PPi + 5 H+ + Farnesylfarnesylgeraniol in the cytosol. (2E,6E)-farnesyl-diphosphate:isopentenyl-diphosphate farnesyltranstransferase (adding 5 isopentenyl units) (EC 2.5.1.90), encoded by WP_001047336.1.
- NADPH + H+ + 1-Hydroxy-2-methyl-2-butenyl 4-diphosphate -> H2O + NADP + Isopentenyldiphosphate in the cytosol. isopentenyl-diphosphate:NAD(P)+ oxidoreductase (EC 1.17.1.2), encoded by WP_001166389.1.
- 7 Isopentenyldiphosphate + trans,trans,cis-Geranylgeranyl diphosphate -> 7 PPi + 7 H+ + Bactoprenyl diphosphate in the cytosol. (2E,6E)-farnesyl-diphosphate:isopentenyl-diphosphate cistransferase (adding 8 isopentenyl units) (EC 2.5.1.31), no gene assigned.